Pathway: Biosynthesis of secondary metabolites - Malaciobacter molluscorum (part 2 of 2)
KEGG pathway amol01110
Organism: Malaciobacter molluscorum (Prokaryotes > Bacteria > Campylobacterota > Malaciobacter)
Genes are placed on KEGG's reference pathway by orthology. The organism may not use every step.

Further reactions
- trans,trans-Farnesyl diphosphate <=> di-trans,poly-cis-Undecaprenyl diphosphate. trans,trans-Farnesyl diphosphate + 8 Isopentenyl diphosphate <=> di-trans,poly-cis-Undecaprenyl diphosphate + 8 Diphosphate (R06447, EC 2.5.1.31). Catalysed by undecaprenyl diphosphate synthase: ispU (AMOL_2593).
- trans,trans-Farnesyl diphosphate <=> all-trans-Octaprenyl diphosphate. trans,trans-Farnesyl diphosphate + 5 Isopentenyl diphosphate <=> all-trans-Octaprenyl diphosphate + 5 Diphosphate (R09248, EC 2.5.1.90). Catalysed by octaprenyl-diphosphate synthase: ispB (AMOL_0433).
- Acyl-carrier protein + Malonyl-CoA <=> Malonyl-[acyl-carrier protein]. Malonyl-CoA + Acyl-carrier protein <=> CoA + Malonyl-[acyl-carrier protein] (R01626, EC 2.3.1.39). Catalysed by [acyl-carrier-protein] S-malonyltransferase: fabD (AMOL_2007).
- Acetyl-CoA <=> Malonyl-CoA. ATP + Acetyl-CoA + HCO3- <=> ADP + Orthophosphate + Malonyl-CoA (R00742, EC 6.4.1.2). Catalysed by acetyl-CoA carboxylase, biotin carboxylase subunit: accC (AMOL_0063); acetyl-CoA carboxylase carboxyl transferase subunit alpha: accA (AMOL_0331); acetyl-CoA carboxylase carboxyl transferase subunit beta: accD (AMOL_0492); acetyl-CoA carboxylase biotin carboxyl carrier protein: accB (AMOL_0064).
- Acetate <=> Acetyl-CoA. ATP + Acetate + CoA <=> AMP + Diphosphate + Acetyl-CoA (R00235, EC 6.2.1.1). Catalysed by acetyl-CoA synthetase: AMOL_1358.
- Propanoyl-CoA + Acetyl-CoA <=> 2-Methylacetoacetyl-CoA. Propanoyl-CoA + Acetyl-CoA <=> CoA + 2-Methylacetoacetyl-CoA (R00927, EC 2.3.1.16). Catalysed by acetyl-CoA acyltransferase: fadI.
- Acetaldehyde <=> Acetate. Acetaldehyde + NADP+ + H2O <=> Acetate + NADPH + H+ (R00711, EC 1.2.1.-). Catalysed by aldehyde dehydrogenase: aldB (AMOL_2439).
- Malonyl-CoA <=> Dodecanoyl-[acyl-carrier protein]. Malonyl-CoA + Acetyl-CoA <=> Dodecanoyl-[acyl-carrier protein] (R11671). Catalysed by 3-oxoacyl-[acyl-carrier protein] reductase: fabG (AMOL_0334), AMOL_0688; enoyl-[acyl-carrier protein] reductase I: fabI (AMOL_0264); [acyl-carrier-protein] S-malonyltransferase: fabD.
- L-Aspartate <=> Oxaloacetate. L-Aspartate + 2-Oxoglutarate <=> Oxaloacetate + L-Glutamate (R00355, EC 2.6.1.1). Catalysed by aspartate aminotransferase: aspB.
- Oxaloacetate <=> Phosphoenolpyruvate. ATP + Oxaloacetate <=> ADP + Phosphoenolpyruvate + CO2 (R00341, EC 4.1.1.49). Catalysed by phosphoenolpyruvate carboxykinase (ATP): pckA (AMOL_1431).
- Pyruvate <=> Phosphoenolpyruvate. ATP + Pyruvate <=> ADP + Phosphoenolpyruvate (R00200, EC 2.7.1.40). Catalysed by pyruvate kinase: pykF (AMOL_2435).
- Pyruvate <=> Acetyl-CoA. Pyruvate + CoA + NAD+ <=> Acetyl-CoA + CO2 + NADH + H+ (R00209, EC 1.2.1.104). Catalysed by pyruvate dehydrogenase E1 component: aceE (AMOL_1784); dihydrolipoyl dehydrogenase: lpdA; pyruvate dehydrogenase E2 component (dihydrolipoyllysine-residue acetyltransferase): aceF (AMOL_1783).
- Pyruvate <=> Acetyl-CoA. 2 Reduced ferredoxin + Acetyl-CoA + CO2 + 2 H+ <=> 2 Oxidized ferredoxin + Pyruvate + CoA (R01196, EC 1.2.7.1, 1.2.7.11). Catalysed by 2-oxoglutarate/2-oxoacid ferredoxin oxidoreductase subunit alpha: oorA (AMOL_1866); 2-oxoglutarate/2-oxoacid ferredoxin oxidoreductase subunit beta: oorB (AMOL_1867); pyruvate-ferredoxin/flavodoxin oxidoreductase: por (AMOL_0194).
- 4-Coumarate <=> 4-Hydroxystyrene. 4-Coumarate <=> 4-Hydroxystyrene + CO2 (R02952, EC 4.1.1.102). Catalysed by flavin prenyltransferase: ubiX.
- Sinapyl alcohol <=> Syringyl lignin (R03919, EC 1.11.1.21). Catalysed by catalase-peroxidase: AMOL_0506.
- L-Tyrosine <=> 3-(4-Hydroxyphenyl)pyruvate. L-Tyrosine + 2-Oxoglutarate <=> 3-(4-Hydroxyphenyl)pyruvate + L-Glutamate (R00734, EC 2.6.1.1, 2.6.1.9). Catalysed by aspartate aminotransferase: aspB; histidinol-phosphate aminotransferase: hisC.
- Coniferyl alcohol <=> Guaiacyl lignin (R02596, EC 1.11.1.21). Catalysed by catalase-peroxidase: AMOL_0506.
- 4-Coumaryl alcohol <=> p-Hydroxyphenyl lignin (R04007, EC 1.11.1.21). Catalysed by catalase-peroxidase: AMOL_0506.
- Dimethylallyl diphosphate <=> tRNA containing 6-isopentenyladenosine. Dimethylallyl diphosphate + tRNA adenine <=> Diphosphate + tRNA containing 6-isopentenyladenosine (R01122, EC 2.5.1.75). Catalysed by tRNA dimethylallyltransferase: miaA (AMOL_0095).
- Dimethylallyl diphosphate <=> 1-Hydroxy-2-methyl-2-butenyl 4-diphosphate. Dimethylallyl diphosphate + 2 Oxidized ferredoxin + H2O <=> 1-Hydroxy-2-methyl-2-butenyl 4-diphosphate + 2 Reduced ferredoxin + 2 H+ (R08210, EC 1.17.7.4). Catalysed by 4-hydroxy-3-methylbut-2-en-1-yl diphosphate reductase: ispH.
- Chorismate <=> 3-[(1-Carboxyvinyl)oxy]benzoate. Chorismate <=> 3-[(1-Carboxyvinyl)oxy]benzoate + H2O (R10666, EC 4.2.1.151). Catalysed by chorismate dehydratase: mqnA2 (AMOL_2330).
- 3-[(1-Carboxyvinyl)oxy]benzoate <=> 6-Amino-6-deoxyfutalosine. S-Adenosyl-L-methionine + 3-[(1-Carboxyvinyl)oxy]benzoate + H2O <=> 6-Amino-6-deoxyfutalosine + L-Methionine + HCO3- (R10667, EC 2.5.1.120). Catalysed by aminodeoxyfutalosine synthase: AMOL_2449.
- 6-Amino-6-deoxyfutalosine <=> Dehypoxanthine futalosine. 6-Amino-6-deoxyfutalosine + H2O <=> Dehypoxanthine futalosine + Adenine (R10668, EC 3.2.2.30). Catalysed by adenosylhomocysteine/aminodeoxyfutalosine nucleosidase: pfs (AMOL_2006).
- Dehypoxanthine futalosine <=> Cyclic dehypoxanthine futalosine. Dehypoxanthine futalosine + S-Adenosyl-L-methionine <=> Cyclic dehypoxanthine futalosine + 5'-Deoxyadenosine + L-Methionine (R08588, EC 1.21.98.1). Catalysed by cyclic dehypoxanthinyl futalosine synthase: mqnC (AMOL_1446).
- Cyclic dehypoxanthine futalosine <=> 1,4-Dihydroxy-6-naphthoate. Cyclic dehypoxanthine futalosine <=> 1,4-Dihydroxy-6-naphthoate + Glycerone (R08589, EC 4.1.99.29). Catalysed by 5,8-dihydroxy-2-naphthoate synthase: mqnD (AMOL_2630).
- 6-Amino-6-deoxyfutalosine <=> Futalosine. 6-Amino-6-deoxyfutalosine + H2O <=> Futalosine + Ammonia (R10695, EC 3.5.4.40). Catalysed by aminodeoxyfutalosine deaminase: AMOL_0531.
- 2-Oxoglutarate <=> Succinyl-CoA. 2 Reduced ferredoxin + Succinyl-CoA + CO2 + 2 H+ <=> 2 Oxidized ferredoxin + 2-Oxoglutarate + CoA (R01197, EC 1.2.7.11, 1.2.7.3). Catalysed by 2-oxoglutarate/2-oxoacid ferredoxin oxidoreductase subunit alpha: oorA; 2-oxoglutarate/2-oxoacid ferredoxin oxidoreductase subunit beta: oorB; 2-oxoglutarate ferredoxin oxidoreductase subunit delta: oorD (AMOL_1865); 2-oxoglutarate ferredoxin oxidoreductase subunit gamma: oorC (AMOL_1868).
- 2-Oxoglutarate <=> Succinyl-CoA. 2-Oxoglutarate + CoA + NAD+ <=> Succinyl-CoA + CO2 + NADH + H+ (R08549, EC 1.2.1.105). Catalysed by dihydrolipoyl dehydrogenase: lpdA.
- L-Glutamate <=> 2-Oxoglutarate. 2 L-Glutamate + NADP+ <=> L-Glutamine + 2-Oxoglutarate + NADPH + H+ (R00114, EC 1.4.1.13). Catalysed by glutamate synthase (NADPH) large chain: gltB (AMOL_1961); glutamate synthase (NADPH) small chain: gltD (AMOL_1960).
- L-Glutamate <=> L-Glutamyl 5-phosphate. ATP + L-Glutamate <=> ADP + L-Glutamyl 5-phosphate (R00239, EC 2.7.2.11). Catalysed by glutamate 5-kinase: proB (AMOL_2026).
- L-Glutamate <=> N-Acetyl-L-glutamate. Acetyl-CoA + L-Glutamate <=> CoA + N-Acetyl-L-glutamate (R00259, EC 2.3.1.1). Catalysed by amino-acid N-acetyltransferase: AMOL_1672; glutamate N-acetyltransferase / amino-acid N-acetyltransferase: argJ (AMOL_1930).
- N-Acetyl-L-glutamate <=> N-Acetyl-L-glutamate 5-phosphate. ATP + N-Acetyl-L-glutamate <=> ADP + N-Acetyl-L-glutamate 5-phosphate (R02649, EC 2.7.2.8). Catalysed by acetylglutamate kinase: argB (AMOL_0346).
- L-Glutamate + L-Aspartate 4-semialdehyde <=> 2-Oxoglutarate + L-2,4-Diaminobutanoate (R06977, EC 2.6.1.76). Catalysed by diaminobutyrate-2-oxoglutarate transaminase: ectB (AMOL_1619).
- Uroporphyrinogen I <=> Coproporphyrinogen I. Uroporphyrinogen I <=> Coproporphyrinogen I + 4 CO2 (R04972, EC 4.1.1.37). Catalysed by uroporphyrinogen decarboxylase: hemE.
- Heme <=> Biliverdin-IX-delta. Heme + 3 Reduced acceptor + 3 Oxygen <=> Biliverdin-IX-delta + CO + Fe2+ + 3 Acceptor + 3 H2O (R11816, EC 1.14.99.58). Catalysed by heme oxygenase (biliverdin-IX-beta and delta-forming): AMOL_1697.
- 3-Phospho-D-glycerate <=> 3-Phospho-D-glyceroyl phosphate. ATP + 3-Phospho-D-glycerate <=> ADP + 3-Phospho-D-glyceroyl phosphate (R01512, EC 2.7.2.3). Catalysed by phosphoglycerate kinase: pgk (AMOL_0262).
- 3-Phospho-D-glycerate <=> 3-Phosphonooxypyruvate. 3-Phospho-D-glycerate + NAD+ <=> 3-Phosphonooxypyruvate + NADH + H+ (R01513, EC 1.1.1.95). Catalysed by D-3-phosphoglycerate dehydrogenase / 2-oxoglutarate reductase: serA (AMOL_0324).
- L-Serine <=> Pyruvate. L-Serine <=> Pyruvate + Ammonia (R00220, EC 4.3.1.19). Catalysed by threonine dehydratase: ilvA (AMOL_0352).
- L-Serine <=> O-Phospho-L-serine. O-Phospho-L-serine + H2O <=> L-Serine + Orthophosphate (R00582, EC 3.1.3.3). Catalysed by phosphoserine phosphatase: serB (AMOL_2476).
- L-Cystathionine <=> L-Homocysteine. L-Cystathionine + H2O <=> L-Homocysteine + Ammonia + Pyruvate (R01286, EC 4.4.1.13). Catalysed by cysteine-S-conjugate beta-lyase: metC (AMOL_0703); cysteine-S-conjugate beta-lyase: AMOL_2349.
- L-Homocysteine <=> L-Methionine. 5-Methyltetrahydrofolate + L-Homocysteine <=> Tetrahydrofolate + L-Methionine (R00946, EC 2.1.1.13). Catalysed by 5-methyltetrahydrofolate--homocysteine methyltransferase: metH (AMOL_0154).
- 2-(2'-Methylthio)ethylmalic acid <=> 3-(2'-Methylthio)ethylmalic acid (R08620, EC 4.2.1.170). Catalysed by 3-isopropylmalate/(R)-2-methylmalate dehydratase large subunit: leuC.
- 2-Oxo-5-methylthiopentanoic acid <=> Homomethionine. 2-Oxo-5-methylthiopentanoic acid + L-Amino acid <=> Homomethionine + 2-Oxo acid (R08622, EC 2.6.1.-). Catalysed by branched-chain amino acid aminotransferase: ilvE.
- L-Homocysteine <=> L-Methionine. 5-Methyltetrahydropteroyltri-L-glutamate + L-Homocysteine <=> Tetrahydropteroyltri-L-glutamate + L-Methionine (R04405, EC 2.1.1.14). Catalysed by 5-methyltetrahydropteroyltriglutamate--homocysteine methyltransferase: metE (AMOL_1780).
- D-Glycerate <=> 2-Phospho-D-glycerate. D-Glycerate + ATP <=> 2-Phospho-D-glycerate + ADP (R08572, EC 2.7.1.165). Catalysed by glycerate 2-kinase: glxK (AMOL_2369).
- 2-Phospho-D-glycerate <=> Phosphoenolpyruvate. 2-Phospho-D-glycerate <=> Phosphoenolpyruvate + H2O (R00658, EC 4.2.1.11). Catalysed by enolase 1/2/3: eno (AMOL_2622).
- 2-Phospho-D-glycerate <=> 3-Phospho-D-glycerate (R01518, EC 5.4.2.12). Catalysed by 2,3-bisphosphoglycerate-independent phosphoglycerate mutase: pgm (AMOL_2322).
- Ammonia <=> L-Glutamine. L-Glutamine + H2O <=> L-Glutamate + Ammonia (R00256, EC 3.5.1.2, 6.3.5.5). Catalysed by glutaminase: glsA (AMOL_2771); carbamoyl-phosphate synthase large subunit: carB; carbamoyl-phosphate synthase small subunit: carA; phosphoribosylformylglycinamidine synthase subunit PurQ / glutaminase: purQ (AMOL_0252).
- L-Proline <=> (S)-1-Pyrroline-5-carboxylate. L-Proline + NAD+ <=> (S)-1-Pyrroline-5-carboxylate + NADH + H+ (R01248, EC 1.5.1.2). Catalysed by pyrroline-5-carboxylate reductase: proC (AMOL_0649).
- L-Proline <=> (S)-1-Pyrroline-5-carboxylate. L-Proline + NADP+ <=> (S)-1-Pyrroline-5-carboxylate + NADPH + H+ (R01251, EC 1.5.1.2). Catalysed by pyrroline-5-carboxylate reductase: proC.
- L-Proline <=> (S)-1-Pyrroline-5-carboxylate. L-Proline + Quinone <=> (S)-1-Pyrroline-5-carboxylate + Hydroquinone (R01253, EC 1.5.5.2). Catalysed by RHH-type transcriptional regulator, proline utilization regulon repressor / proline dehydrogenase / delta 1-pyrroline-5-carboxylate dehydrogenase: putA (AMOL_1513).
- CDP-diacylglycerol <=> Phosphatidylserine. CDP-diacylglycerol + L-Serine <=> CMP + Phosphatidylserine (R01800, EC 2.7.8.8). Catalysed by CDP-diacylglycerol---serine O-phosphatidyltransferase: pssA (AMOL_1500).
- Phosphatidylserine <=> Phosphatidylethanolamine. Phosphatidylserine <=> Phosphatidylethanolamine + CO2 (R02055, EC 4.1.1.65). Catalysed by phosphatidylserine decarboxylase: AMOL_0500, psd (AMOL_2575).
- Phosphatidate <=> CDP-diacylglycerol. CTP + Phosphatidate <=> Diphosphate + CDP-diacylglycerol (R01799, EC 2.7.7.41). Catalysed by phosphatidate cytidylyltransferase: cdsA (AMOL_0218).
- Phosphatidate <=> 1-Acyl-sn-glycerol 3-phosphate. Phosphatidate + CoA <=> 1-Acyl-sn-glycerol 3-phosphate + Acyl-CoA (R02241, EC 2.3.1.51). Catalysed by 1-acyl-sn-glycerol-3-phosphate acyltransferase: plsC (AMOL_0254), AMOL_1733.
- 1,2-Diacyl-sn-glycerol <=> Phosphatidate. ATP + 1,2-Diacyl-sn-glycerol <=> ADP + Phosphatidate (R02240, EC 2.7.1.107). Catalysed by diacylglycerol kinase (ATP): dgkA1 (AMOL_1954), dgkA2 (AMOL_2768).
- Phosphatidylcholine <=> (9Z,12Z,15Z)-Octadecatrienoic acid. Phosphatidylcholine + H2O <=> 1-Acyl-sn-glycero-3-phosphocholine + (9Z,12Z,15Z)-Octadecatrienoic acid (R07859, EC 3.1.1.4). Catalysed by phospholipase A1/A2: pldA (AMOL_1874).
- Phosphatidylcholine <=> (9Z,12Z,15Z)-Octadecatrienoic acid. Phosphatidylcholine + H2O <=> 2-Acyl-sn-glycero-3-phosphocholine + (9Z,12Z,15Z)-Octadecatrienoic acid (R07860, EC 3.1.1.32). Catalysed by phospholipase A1/A2: pldA.
- ADP <=> ATP. ATP + NDP <=> ADP + Nucleoside triphosphate (R00331, EC 2.7.4.6). Catalysed by nucleoside-diphosphate kinase: ndk (AMOL_2418).
- L-Glutamate 5-semialdehyde <=> L-Glutamyl 5-phosphate. L-Glutamate 5-semialdehyde + Orthophosphate + NADP+ <=> L-Glutamyl 5-phosphate + NADPH + H+ (R03313, EC 1.2.1.41). Catalysed by glutamate-5-semialdehyde dehydrogenase: proA (AMOL_0037).
- N-Acetyl-L-glutamate 5-semialdehyde <=> N-Acetyl-L-glutamate 5-phosphate. N-Acetyl-L-glutamate 5-semialdehyde + Orthophosphate + NADP+ <=> N-Acetyl-L-glutamate 5-phosphate + NADPH + H+ (R03443, EC 1.2.1.38). Catalysed by N-acetyl-gamma-glutamyl-phosphate reductase: argCII (AMOL_1738).
- S-Adenosylmethioninamine + Putrescine <=> Spermidine. S-Adenosylmethioninamine + Putrescine <=> 5'-Methylthioadenosine + Spermidine (R01920, EC 2.5.1.16). Catalysed by spermidine synthase: speE (AMOL_0132).
- sn-Glycerol 3-phosphate <=> Glycerone phosphate. sn-Glycerol 3-phosphate + NAD+ <=> Glycerone phosphate + NADH + H+ (R00842, EC 1.1.1.94). Catalysed by glycerol-3-phosphate dehydrogenase (NAD(P)+): gpsA (AMOL_0078).
- sn-Glycerol 3-phosphate <=> Glycerone phosphate. sn-Glycerol 3-phosphate + NADP+ <=> Glycerone phosphate + NADPH + H+ (R00844, EC 1.1.1.94). Catalysed by glycerol-3-phosphate dehydrogenase (NAD(P)+): gpsA.
- sn-Glycerol 3-phosphate <=> 1-Acyl-sn-glycerol 3-phosphate. Acyl phosphate + sn-Glycerol 3-phosphate <=> 1-Acyl-sn-glycerol 3-phosphate + Orthophosphate (R12241, EC 2.3.1.275). Catalysed by acyl phosphate:glycerol-3-phosphate acyltransferase: plsY (AMOL_0309).
- D-Ribulose 5-phosphate <=> D-Xylulose 5-phosphate (R01529, EC 5.1.3.1). Catalysed by ribulose-phosphate 3-epimerase: rpe (AMOL_1873).
- 2-Polyprenyl-6-methoxy-1,4-benzoquinone <=> 2-Polyprenyl-3-methyl-6-methoxy-1,4-benzoquinone. 2-Polyprenyl-6-methoxy-1,4-benzoquinone + S-Adenosyl-L-methionine <=> 2-Polyprenyl-3-methyl-6-methoxy-1,4-benzoquinone + S-Adenosyl-L-homocysteine (R08774). Catalysed by demethylmenaquinone methyltransferase / 2-methoxy-6-polyprenyl-1,4-benzoquinol methylase: ubiE.
- D-Fructose 1,6-bisphosphate <=> Glycerone phosphate + D-Glyceraldehyde 3-phosphate (R01068, EC 4.1.2.13). Catalysed by fructose-bisphosphate aldolase, class II: fbaA (AMOL_0425).
- D-Glyceraldehyde 3-phosphate <=> Glycerone phosphate (R01015, EC 5.3.1.1). Catalysed by triosephosphate isomerase (TIM): tpiA (AMOL_0263).
- D-Glyceraldehyde 3-phosphate <=> 3-Phospho-D-glyceroyl phosphate. D-Glyceraldehyde 3-phosphate + Orthophosphate + NAD+ <=> 3-Phospho-D-glyceroyl phosphate + NADH + H+ (R01061, EC 1.2.1.12). Catalysed by glyceraldehyde 3-phosphate dehydrogenase (phosphorylating): gapA (AMOL_0261).
- D-Glyceraldehyde 3-phosphate + D-Fructose 6-phosphate <=> D-Erythrose 4-phosphate + D-Xylulose 5-phosphate. D-Fructose 6-phosphate + D-Glyceraldehyde 3-phosphate <=> D-Erythrose 4-phosphate + D-Xylulose 5-phosphate (R01067, EC 2.2.1.1). Catalysed by transketolase: tkt (AMOL_2530).
- D-Glyceraldehyde 3-phosphate + Sedoheptulose 7-phosphate <=> D-Xylulose 5-phosphate + D-Ribose 5-phosphate. Sedoheptulose 7-phosphate + D-Glyceraldehyde 3-phosphate <=> D-Ribose 5-phosphate + D-Xylulose 5-phosphate (R01641, EC 2.2.1.1). Catalysed by transketolase: tkt.
- D-Ribose 5-phosphate <=> 5-Phospho-alpha-D-ribose 1-diphosphate. ATP + D-Ribose 5-phosphate <=> AMP + 5-Phospho-alpha-D-ribose 1-diphosphate (R01049, EC 2.7.6.1). Catalysed by ribose-phosphate pyrophosphokinase: prs (AMOL_0525).
- D-Ribose 5-phosphate <=> D-Ribulose 5-phosphate (R01056, EC 5.3.1.6). Catalysed by ribose 5-phosphate isomerase B: rpiB (AMOL_0740).
- D-Glyceraldehyde 3-phosphate + Sedoheptulose 7-phosphate <=> D-Erythrose 4-phosphate + D-Fructose 6-phosphate. Sedoheptulose 7-phosphate + D-Glyceraldehyde 3-phosphate <=> D-Erythrose 4-phosphate + D-Fructose 6-phosphate (R08575, EC 2.2.1.2). Catalysed by transaldolase: tal (AMOL_2475).
- D-Fructose 6-phosphate <=> D-Fructose 1,6-bisphosphate. D-Fructose 1,6-bisphosphate + H2O <=> D-Fructose 6-phosphate + Orthophosphate (R00762, EC 3.1.3.11). Catalysed by fructose-1,6-bisphosphatase I: fbp (AMOL_1439).
- L-2-Aminoadipate <=> 2-Oxoadipate. L-2-Aminoadipate + 2-Oxoglutarate <=> 2-Oxoadipate + L-Glutamate (R01939, EC 2.6.1.39). Catalysed by 2-aminoadipate transaminase: AMOL_1913.
- 2-Oxoadipate <=> Glutaryl-CoA. 2-Oxoadipate + CoA + NAD+ <=> Glutaryl-CoA + CO2 + NADH + H+ (R01933, EC 1.2.1.-). Catalysed by dihydrolipoyl dehydrogenase: lpdA.
- Indole <=> L-Tryptophan. L-Serine + Indole <=> L-Tryptophan + H2O (R00674, EC 4.2.1.20). Catalysed by tryptophan synthase alpha chain: trpA; tryptophan synthase beta chain: trpB1, trpB2.
- L-Arginine <=> Agmatine. L-Arginine <=> Agmatine + CO2 (R00566, EC 4.1.1.19). Catalysed by arginine decarboxylase: speA (AMOL_1690).
- Agmatine <=> Putrescine. Agmatine + H2O <=> Putrescine + Urea (R01157, EC 3.5.3.11). Catalysed by agmatinase: speB (AMOL_1118).
- Agmatine <=> N1-[(S)-3-amino-3-carboxypropyl]agmatine. N1-[(S)-3-amino-3-carboxypropyl]agmatine + NADP+ + H2O <=> Agmatine + L-Aspartate 4-semialdehyde + NADPH + H+ (R13291, EC 1.5.1.55). Catalysed by carboxyaminopropylagmatine dehydrogenase: AMOL_2105.
- N1-[(S)-3-amino-3-carboxypropyl]agmatine <=> N1-(3-Aminopropyl)agmatine. N1-[(S)-3-amino-3-carboxypropyl]agmatine <=> N1-(3-Aminopropyl)agmatine + CO2 (R13284, EC 4.1.1.127). Catalysed by carboxyaminopropylagmatine decarboxylase: nspC (AMOL_2103).
- Prephenate <=> 3-(4-Hydroxyphenyl)pyruvate. Prephenate + NAD+ <=> 3-(4-Hydroxyphenyl)pyruvate + CO2 + NADH + H+ (R01728, EC 1.3.1.12). Catalysed by prephenate dehydrogenase: tyrA (AMOL_1448).
- Isocitrate <=> Oxalosuccinate. Isocitrate + NADP+ <=> Oxalosuccinate + NADPH + H+ (R01899, EC 1.1.1.42). Catalysed by isocitrate dehydrogenase: icd (AMOL_1648).
- Oxalosuccinate <=> 2-Oxoglutarate. Oxalosuccinate <=> 2-Oxoglutarate + CO2 (R00268, EC 1.1.1.42). Catalysed by isocitrate dehydrogenase: icd.
- (S)-Malate <=> Oxaloacetate. (S)-Malate + Quinone <=> Oxaloacetate + Hydroquinone (R00361, EC 1.1.5.4). Catalysed by malate dehydrogenase (quinone): mqo (AMOL_0558).
- (S)-Malate <=> Fumarate. (S)-Malate <=> Fumarate + H2O (R01082, EC 4.2.1.2). Catalysed by fumarate hydratase, class I: fumA1 (AMOL_1355), fumA2 (AMOL_2569); fumarate hydratase, class II: fumC (AMOL_1353).
- D-Glucose 1-phosphate <=> alpha-D-Glucose 6-phosphate (R00959, EC 5.4.2.2). Catalysed by phosphomannomutase / phosphoglucomutase: AMOL_0028.
- alpha-D-Glucose 6-phosphate <=> beta-D-Glucose 6-phosphate (R02739, EC 5.3.1.9). Catalysed by glucose-6-phosphate isomerase: pgi (AMOL_0766).
- alpha-D-Glucose 6-phosphate <=> beta-D-Fructose 6-phosphate (R02740, EC 5.3.1.9). Catalysed by glucose-6-phosphate isomerase: pgi.
- alpha-D-Glucose 6-phosphate <=> D-Fructose 6-phosphate (R13199, EC 5.3.1.9). Catalysed by glucose-6-phosphate isomerase: pgi.
- D-Glucose 1-phosphate <=> D-Glucose 6-phosphate (R08639, EC 5.4.2.2). Catalysed by phosphomannomutase / phosphoglucomutase: AMOL_0028.
- D-Glucose 6-phosphate <=> D-Fructose 6-phosphate (R00771, EC 5.3.1.9). Catalysed by glucose-6-phosphate isomerase: pgi.
- 1D-myo-Inositol 3-phosphate <=> myo-Inositol. 1D-myo-Inositol 3-phosphate + H2O <=> myo-Inositol + Orthophosphate (R01187, EC 3.1.3.25). Catalysed by myo-inositol-1(or 4)-monophosphatase: suhB (AMOL_0489), AMOL_1959.
- L-Homoserine <=> O-Succinyl-L-homoserine. Succinyl-CoA + L-Homoserine <=> CoA + O-Succinyl-L-homoserine (R01777, EC 2.3.1.46). Catalysed by homoserine O-acetyltransferase/O-succinyltransferase: metX (AMOL_1198).
- O-Succinyl-L-homoserine <=> Succinate + L-Cystathionine. O-Succinyl-L-homoserine + L-Cysteine <=> L-Cystathionine + Succinate (R03260, EC 2.5.1.48). Catalysed by cystathionine gamma-synthase: AMOL_0702.
- Succinate <=> Succinyl-CoA. ATP + Succinate + CoA <=> ADP + Orthophosphate + Succinyl-CoA (R00405, EC 6.2.1.5). Catalysed by succinyl-CoA synthetase alpha subunit: sucD (AMOL_2377); succinyl-CoA synthetase beta subunit: sucC (AMOL_2376).
- Succinate <=> Fumarate. Quinone + Succinate <=> Hydroquinone + Fumarate (R02164, EC 1.3.5.1). Catalysed by succinate dehydrogenase flavoprotein subunit: frdA1 (AMOL_2365), frdA2 (AMOL_2528); succinate dehydrogenase iron-sulfur subunit: frdB1 (AMOL_2366), frdB2 (AMOL_2527); succinate dehydrogenase subunit C: frdC1 (AMOL_2364), frdC2 (AMOL_2529).
- L-Threonine <=> Glycine. L-Threonine <=> Glycine + Acetaldehyde (R00751, EC 4.1.2.48). Catalysed by threonine aldolase: ltaE (AMOL_2582).
- L-Threonine <=> 2-Oxobutanoate. L-Threonine <=> 2-Oxobutanoate + Ammonia (R00996, EC 4.3.1.19). Catalysed by threonine dehydratase: ilvA.
- Fe-coproporphyrin III <=> Coproporphyrin III. Fe-coproporphyrin III + 2 H+ <=> Coproporphyrin III + Fe2+ (R11329, EC 4.99.1.9). Catalysed by protoporphyrin/coproporphyrin ferrochelatase: hemH.
- Aminofructose 6-phosphate <=> Iminoerythrose 4-phosphate. Aminofructose 6-phosphate + D-Ribose 5-phosphate <=> Iminoerythrose 4-phosphate + Sedoheptulose 7-phosphate (R06590, EC 2.2.1.1). Catalysed by transketolase: tkt.
- AMP <=> ADP. ATP + AMP <=> 2 ADP (R00127, EC 2.7.4.3). Catalysed by adenylate kinase: adk (AMOL_0865).
- IMP <=> 1-(5'-Phosphoribosyl)-5-formamido-4-imidazolecarboxamide. IMP + H2O <=> 1-(5'-Phosphoribosyl)-5-formamido-4-imidazolecarboxamide (R01127, EC 3.5.4.10). Catalysed by phosphoribosylaminoimidazolecarboxamide formyltransferase / IMP cyclohydrolase: purH (AMOL_2069).
- IMP <=> Xanthosine 5'-phosphate. IMP + NAD+ + H2O <=> Xanthosine 5'-phosphate + NADH + H+ (R01130, EC 1.1.1.205). Catalysed by IMP dehydrogenase: guaB (AMOL_1149).
- Xanthosine 5'-phosphate <=> Xanthine. Xanthosine 5'-phosphate + Diphosphate <=> Xanthine + 5-Phospho-alpha-D-ribose 1-diphosphate (R02142, EC 2.4.2.22). Catalysed by xanthine phosphoribosyltransferase: AMOL_1910.
- Xanthosine 5'-phosphate <=> Xanthosine. Xanthosine 5'-phosphate + H2O <=> Xanthosine + Orthophosphate (R02719, EC 3.1.3.5). Catalysed by 5'/3'-nucleotidase: umpG (AMOL_2697).
- Xanthosine <=> Xanthine. Xanthosine + Orthophosphate <=> Xanthine + alpha-D-Ribose 1-phosphate (R02297, EC 2.4.2.1). Catalysed by purine/pyrimidine-nucleoside phosphorylase: AMOL_0810.
- L-Asparagine <=> L-Aspartate. L-Asparagine + H2O <=> L-Aspartate + Ammonia (R00485, EC 3.5.1.1). Catalysed by L-asparaginase: AMOL_0904, ansB (AMOL_2524).
- Sulfate <=> Adenylyl sulfate. ATP + Sulfate <=> Diphosphate + Adenylyl sulfate (R00529, EC 2.7.7.4). Catalysed by sulfate adenylyltransferase subunit 1: cysN (AMOL_2750); sulfate adenylyltransferase subunit 2: cysD (AMOL_2749).
- L-Asparagine <=> L-Aspartate. ATP + L-Aspartate + L-Glutamine + H2O <=> AMP + Diphosphate + L-Asparagine + L-Glutamate (R00578, EC 6.3.5.4). Catalysed by asparagine synthase (glutamine-hydrolysing): asnB (AMOL_0058), asnBII (AMOL_0801).
- (S)-Lactate <=> Pyruvate. (S)-Lactate + NAD+ <=> Pyruvate + NADH + H+ (R00703, EC 1.1.1.27). Catalysed by L-lactate dehydrogenase: AMOL_1290.
- 5-Phosphoribosylamine <=> 5-Phospho-alpha-D-ribose 1-diphosphate. 5-Phosphoribosylamine + Diphosphate + L-Glutamate <=> L-Glutamine + 5-Phospho-alpha-D-ribose 1-diphosphate + H2O (R01072, EC 2.4.2.14). Catalysed by amidophosphoribosyltransferase: purF (AMOL_0288).
- L-Leucine <=> 4-Methyl-2-oxopentanoate. L-Leucine + 2-Oxoglutarate <=> 4-Methyl-2-oxopentanoate + L-Glutamate (R01090, EC 2.6.1.42). Catalysed by branched-chain amino acid aminotransferase: ilvE.
- Apo-[acyl-carrier protein] <=> Acyl-carrier protein. CoA + Apo-[acyl-carrier protein] <=> Adenosine 3',5'-bisphosphate + Acyl-carrier protein (R01625, EC 2.7.8.7). Catalysed by holo-[acyl-carrier protein] synthase: acpS (AMOL_2479).
- (S)-3-Hydroxybutanoyl-CoA <=> Acetoacetyl-CoA. (S)-3-Hydroxybutanoyl-CoA + NAD+ <=> Acetoacetyl-CoA + NADH + H+ (R01975, EC 1.1.1.35). Catalysed by 3-hydroxyacyl-CoA dehydrogenase / enoyl-CoA hydratase / 3-hydroxybutyryl-CoA epimerase: fadJ (AMOL_1070).
- N-Acetylornithine <=> N-Acetyl-L-glutamate 5-semialdehyde. N-Acetylornithine + 2-Oxoglutarate <=> N-Acetyl-L-glutamate 5-semialdehyde + L-Glutamate (R02283, EC 2.6.1.11). Catalysed by acetylornithine/N-succinyldiaminopimelate aminotransferase: argD (AMOL_2433).
- (S)-3-Hydroxybutanoyl-CoA <=> Crotonoyl-CoA. (S)-3-Hydroxybutanoyl-CoA <=> Crotonoyl-CoA + H2O (R03026, EC 4.2.1.17). Catalysed by 3-hydroxyacyl-CoA dehydrogenase / enoyl-CoA hydratase / 3-hydroxybutyryl-CoA epimerase: fadJ.
- 5-Phosphoribosylamine <=> 5'-Phosphoribosylglycinamide. ATP + 5-Phosphoribosylamine + Glycine <=> ADP + Orthophosphate + 5'-Phosphoribosylglycinamide (R04144, EC 6.3.4.13). Catalysed by phosphoribosylamine---glycine ligase: purD (AMOL_1490).
- 5'-Phosphoribosylglycinamide <=> 5'-Phosphoribosyl-N-formylglycinamide. 10-Formyltetrahydrofolate + 5'-Phosphoribosylglycinamide <=> Tetrahydrofolate + 5'-Phosphoribosyl-N-formylglycinamide (R04325, EC 2.1.2.2). Catalysed by phosphoribosylglycinamide formyltransferase 1: purN (AMOL_2774).
- 5'-Phosphoribosyl-N-formylglycinamide <=> 2-(Formamido)-N1-(5'-phosphoribosyl)acetamidine. ATP + 5'-Phosphoribosyl-N-formylglycinamide + L-Glutamine + H2O <=> ADP + Orthophosphate + 2-(Formamido)-N1-(5'-phosphoribosyl)acetamidine + L-Glutamate (R04463, EC 6.3.5.3). Catalysed by phosphoribosylformylglycinamidine synthase subunit PurS: purS (AMOL_0251); phosphoribosylformylglycinamidine synthase subunit PurQ / glutaminase: purQ; phosphoribosylformylglycinamidine synthase subunit PurL: purL (AMOL_2070).
- 2-(Formamido)-N1-(5'-phosphoribosyl)acetamidine <=> Aminoimidazole ribotide. ATP + 2-(Formamido)-N1-(5'-phosphoribosyl)acetamidine <=> ADP + Orthophosphate + Aminoimidazole ribotide (R04208, EC 6.3.3.1). Catalysed by phosphoribosylformylglycinamidine cyclo-ligase: purM (AMOL_0133).
- 5-Carboxyamino-1-(5-phospho-D-ribosyl)imidazole <=> 1-(5-Phospho-D-ribosyl)-5-amino-4-imidazolecarboxylate (R07405, EC 5.4.99.18). Catalysed by 5-(carboxyamino)imidazole ribonucleotide mutase: purE2 (AMOL_2214).
- 1-(5-Phospho-D-ribosyl)-5-amino-4-imidazolecarboxylate <=> 1-(5'-Phosphoribosyl)-5-amino-4-(N-succinocarboxamide)-imidazole. ATP + 1-(5-Phospho-D-ribosyl)-5-amino-4-imidazolecarboxylate + L-Aspartate <=> ADP + Orthophosphate + 1-(5'-Phosphoribosyl)-5-amino-4-(N-succinocarboxamide)-imidazole (R04591, EC 6.3.2.6). Catalysed by phosphoribosylaminoimidazole-succinocarboxamide synthase: purC (AMOL_0250).
- 1-(5'-Phosphoribosyl)-5-amino-4-(N-succinocarboxamide)-imidazole <=> 1-(5'-Phosphoribosyl)-5-amino-4-imidazolecarboxamide. 1-(5'-Phosphoribosyl)-5-amino-4-(N-succinocarboxamide)-imidazole <=> Fumarate + 1-(5'-Phosphoribosyl)-5-amino-4-imidazolecarboxamide (R04559, EC 4.3.2.2). Catalysed by adenylosuccinate lyase: purB (AMOL_0017).
- 1-(5'-Phosphoribosyl)-5-amino-4-imidazolecarboxamide <=> 1-(5'-Phosphoribosyl)-5-formamido-4-imidazolecarboxamide. 10-Formyltetrahydrofolate + 1-(5'-Phosphoribosyl)-5-amino-4-imidazolecarboxamide <=> Tetrahydrofolate + 1-(5'-Phosphoribosyl)-5-formamido-4-imidazolecarboxamide (R04560, EC 2.1.2.3). Catalysed by phosphoribosylaminoimidazolecarboxamide formyltransferase / IMP cyclohydrolase: purH.
- 5'-Phosphoribosylglycinamide <=> 5'-Phosphoribosyl-N-formylglycinamide. Formate + ATP + 5'-Phosphoribosylglycinamide <=> ADP + Orthophosphate + 5'-Phosphoribosyl-N-formylglycinamide (R06974, EC 6.3.1.21). Catalysed by phosphoribosylglycinamide formyltransferase 2: purT (AMOL_0129).
- (2S,3S)-3-Hydroxy-2-methylbutanoyl-CoA <=> 2-Methylacetoacetyl-CoA. (2S,3S)-3-Hydroxy-2-methylbutanoyl-CoA + NAD+ <=> 2-Methylacetoacetyl-CoA + NADH + H+ (R04203, EC 1.1.1.35). Catalysed by 3-hydroxyacyl-CoA dehydrogenase / enoyl-CoA hydratase / 3-hydroxybutyryl-CoA epimerase: fadJ.
- (2S,3S)-3-Hydroxy-2-methylbutanoyl-CoA <=> 2-Methylbut-2-enoyl-CoA. (2S,3S)-3-Hydroxy-2-methylbutanoyl-CoA <=> 2-Methylbut-2-enoyl-CoA + H2O (R04204, EC 4.2.1.17). Catalysed by 3-hydroxyacyl-CoA dehydrogenase / enoyl-CoA hydratase / 3-hydroxybutyryl-CoA epimerase: fadJ.
- 2-Octaprenyl-6-methoxy-1,4-benzoquinone <=> 2-Octaprenyl-3-methyl-6-methoxy-1,4-benzoquinone. 2-Octaprenyl-6-methoxy-1,4-benzoquinone + S-Adenosyl-L-methionine <=> 2-Octaprenyl-3-methyl-6-methoxy-1,4-benzoquinone + S-Adenosyl-L-homocysteine (R04990). Catalysed by demethylmenaquinone methyltransferase / 2-methoxy-6-polyprenyl-1,4-benzoquinol methylase: ubiE.
- UDP-glucose <=> D-Glucose 1-phosphate. UTP + D-Glucose 1-phosphate <=> Diphosphate + UDP-glucose (R00289, EC 2.7.7.9). Catalysed by UTP--glucose-1-phosphate uridylyltransferase: galU (AMOL_0765).
- Enzyme N6-(dihydrolipoyl)lysine + NAD+ <=> Enzyme N6-(lipoyl)lysine + NADH + H+ (R07618, EC 1.8.1.4). Catalysed by dihydrolipoyl dehydrogenase: lpdA.

Other genes on the map
- plsX (AMOL_2421): acyl phosphate synthase [K03621; EC 2.3.1.274]

Modules complete in this genome
- Valine/isoleucine biosynthesis, pyruvate => valine / 2-oxobutanoate => isoleucine (M00019)
- Cysteine biosynthesis, serine => cysteine (M00021)
- Shikimate pathway, phosphoenolpyruvate + erythrose-4P => chorismate (M00022)
- Tryptophan biosynthesis, chorismate => tryptophan (M00023)
- Histidine biosynthesis, PRPP => histidine (M00026)
- Pantothenate biosynthesis, valine/L-aspartate => pantothenate (M00119)
- Threonine biosynthesis, aspartate => homoserine => threonine (M00018)
- Heme biosynthesis, plants and bacteria, glutamate => heme (M00121)
- Leucine biosynthesis, 2-oxoisovalerate => 2-oxoisocaproate (M00432)
